One subsystem of 584657.9 (emmamglass/ProbioticsAndWomensHealth), a genome-scale metabolic model of Intrasporangium chromatireducens Q5-1: 9 reactions and 11 genes.
The model file names no subsystems; reactions are grouped by the subsystem or pathway that their identifiers have in BiGG, VMH, KEGG or MetaCyc, so a group may be only a fragment of its pathway.
The model names genes by KEGG entries, such as ica:Intca_2248. These are probably homologs, not this organism's own genes.

- 5-Oxopentanoate + H2O + NAD ⇌ Glutarate + NADH + 2 H+ in the cytosol. glutarate-semialdehyde:NAD+ oxidoreductase (EC 1.2.1.20), encoded by ica:Intca_2248 or mwa:E4K62_04380 or mdx:BTO20_02875 or lmoi:VV02_11275.
- NADP + Butyryl-CoA ⇌ NADPH + H+ + Crotonyl-CoA in the cytosol. 3-hydroxyacyl CoA reductase (EC 1.3.1.38, 1.3.1.86), encoded by ica:Intca_2418.
- D-Lysine ⇌ 2,5-Diaminohexanoate in the cytosol. D-2,6-Diaminohexanoic acid 5,6-aminomutase (EC 5.4.3.4), encoded by ica:Intca_1792 or ica:Intca_1791.
- L-3-Aminobutyryl-CoA → NH3 + Crotonyl-CoA in the cytosol. L-3-Aminobutyryl-CoA ammonia-lyase (EC 4.3.1.14), encoded by ica:Intca_1793.
- L-Lysine ⇌ L-beta-Lysine in the cytosol. L-Lysine 2,3-aminomutase (EC 5.4.3.2), encoded by ica:Intca_1789.
- L-beta-Lysine ⇌ (3S,5S)-3,5-Diaminocaproate in the cytosol. (3S)-3,6-Diaminohexanoate 5,6-aminomutase (EC 5.4.3.3), encoded by ica:Intca_1792 or ica:Intca_1791.
- H2O + NAD + (3S,5S)-3,5-Diaminocaproate ⇌ (S)-5-Amino-3-oxohexanoate + NADH + NH3 + H+ in the cytosol. L-erythro-3,5-diaminohexanoate:NAD+ oxidoreductase (deaminating) (EC 1.4.1.11), encoded by ica:Intca_1790.
- L-Pipecolate + NAD ⇌ delta1-Piperideine-2-carboxylate + NADH + H+ in the cytosol. L-Pipecolate:NAD+ 2-oxidoreductase (EC 1.5.1.1, 1.5.1.21), encoded by are:AL755_00500.
- NADP + L-Pipecolate ⇌ NADPH + H+ + delta1-Piperideine-2-carboxylate in the cytosol. L-Pipecolate:NADP+ 2-oxidoreductase (EC 1.5.1.1, 1.5.1.21), encoded by are:AL755_00500.

Genes: ica:Intca_2248, mwa:E4K62_04380, mdx:BTO20_02875, lmoi:VV02_11275, ica:Intca_2418, ica:Intca_1792, ica:Intca_1791, ica:Intca_1793, ica:Intca_1790, ica:Intca_1789, are:AL755_00500

Subsystem: Lysine degradation